Ascorbate and aldarate metabolism in Rhodococcus erythropolis (strain PR4 / NBRC 100887)
Subsystem of Path2Models BMID000000141990, a genome-scale metabolic model of Rhodococcus erythropolis (strain PR4 / NBRC 100887). It holds 5 reactions and 12 genes.
The model assigns no subsystems; reactions are grouped by the KEGG pathway of their KEGG reaction, so a group may be only a fragment of its pathway. Arrows are two-way because the pipeline did not curate directions.

- H2O + NADP(+) + 2,5-dioxopentanoate <-> 2 H(+) + 2-oxoglutarate + NADPH in the intracellular. 2,5-dioxopentanoate:NADP+ 5-oxidoreductase (EC 1.2.1.-, 1.2.1.26, 1.2.1.3), encoded by RER_18100 or RER_21070 or RER_33820 or RER_55650 or pREL1_0258.
- dioxygen + L-gulono-1,4-lactone <-> hydrogen peroxide + L-xylo-hex-3-ulono-1,4-lactone in the intracellular. L-gulono-1,4-lactone:oxygen 2-oxidoreductase (EC 1.1.3.24, 1.1.3.8), encoded by RER_41070.
- H(+) + ascorbate <-> L-xylo-hex-3-ulono-1,4-lactone in the intracellular. R00647 (EC 1.1.3.8), encoded by RER_41070.
- H2O + UDP-D-glucose(2-) + 2 NAD(+) <-> 3 H(+) + 2 NADH(2-) + UDP-alpha-D-glucuronate(3-) in the intracellular. UDP-glucose:NAD+ 6-oxidoreductase (EC 1.1.1.22), encoded by RER_13140 or RER_13260 or RER_13290 or MetaCyc_GHDE_1333_MONOMER or MetaCyc_GHDE_1345_MONOMER or MetaCyc_GHDE_1348_MONOMER.
- 3 H(+) + NADH(2-) + D-glucarate <-> D-glucurono-6,3-lactone + 2 H2O + NAD(+) in the intracellular. D-Glucuronolactone:NAD+ oxidoreductase (EC 1.2.1.3), encoded by RER_18100 or RER_21070 or RER_33820 or RER_55650 or pREL1_0258.